One subsystem of finalNodulatedPlantAPR21 (diCenzo-Lab/011_2023_Soybean_FBA), a genome-scale metabolic model of an organism or community that the file does not name: 8 reactions and 7 genes.
The model file names no subsystems; reactions are grouped by the subsystem or pathway that their identifiers have in BiGG, VMH, KEGG or MetaCyc, so a group may be only a fragment of its pathway.

1. Bacteroid_ALASm
   Bacteroid_gly + Bacteroid_h + Bacteroid_succoa -> Bacteroid_5aop + Bacteroid_co2 + Bacteroid_coa  (cytosol)
   Genes: Bacteroid_bll1200

2. Bacteroid_PPBNGS
   2 Bacteroid_5aop -> 2 Bacteroid_h2o + Bacteroid_h + Bacteroid_ppbng  (cytosol)
   Genes: Bacteroid_blr5037

3. Bacteroid_CPPPGO
   Bacteroid_cpppg3 + 2 Bacteroid_h + Bacteroid_o2 -> 2 Bacteroid_co2 + 2 Bacteroid_h2o + Bacteroid_pppg9  (cytosol)
   Genes: Bacteroid_bll2481

4. Bacteroid_HMBS
   Bacteroid_h2o + 4 Bacteroid_ppbng -> Bacteroid_hmbil + 4 Bacteroid_nh3  (cytosol)
   Genes: Bacteroid_blr2398

5. Bacteroid_UPP3S
   Bacteroid_hmbil -> Bacteroid_h2o + Bacteroid_uppg3  (cytosol)
   Genes: Bacteroid_bll0566

6. Bacteroid_UPPDC1
   4 Bacteroid_h + Bacteroid_uppg3 -> 4 Bacteroid_co2 + Bacteroid_cpppg3  (cytosol)
   Genes: Bacteroid_bll2399

7. Bacteroid_PPPGO
   3 Bacteroid_o2 + Bacteroid_pppg9 -> 3 Bacteroid_h2o2 + Bacteroid_ppp9  (cytosol)

8. Bacteroid_FCLT
   Bacteroid_fe2 + Bacteroid_ppp9 -> 2 Bacteroid_h + Bacteroid_pheme  (cytosol)
   Genes: Bacteroid_bll7752

Genes: Bacteroid_bll1200, Bacteroid_bll2481, Bacteroid_bll7752, Bacteroid_blr2398, Bacteroid_blr5037, Bacteroid_bll0566, Bacteroid_bll2399

Subsystem: bja00860